genome-scale metabolic model for Pseudomonas aeruginosa PAO1 (medeirosfilho1/Integration-paeruginosa): Pyrimidine metabolism
Organism: Pseudomonas aeruginosa PAO1
24 reactions and 17 genes.

1. ATP:nucleoside-diphosphate phosphatransferase, EC 2.7.4.6
   ATP + UDP <-> ADP + UTP  (cytosol)
   Genes: ndk
   Note: PROTEIN_ASSOCIATION: Ndk
PROTEIN_CLASS: 2.7.4.6
SOURCE: iMO1056|Opt208964
DGR: 0
DGR_ERROR: 2
KEGG: R00156
METACYC: NUCLEOSIDE-DIP-KIN-RXN.c.metaexp.UDP_UTP|UDPKIN-RXN.c
BIGG: NDPK2|YNK1_1
IMO1056: NDPK2
KEGG_PATHWAY: Pyrimidine metabolism
METACYC_PATHWAY: Biosynthesis|Nucleotide-Biosynthesis|PRPP-PWY|PWY-5687|PWY0-162|PYR-NUC-SYN|Pyrimidine-De-Novo-Biosyn
MODELSEED_PATHWAY: Scenario:pyrimidine conversions/UMP to Uracil;Scenario:pyrimidine conversions/dCMP to dTMP;Scenario:pyrimidine conversions/CTP to CMP;Scenario:pyrimidine conversions/dTMP to Thymine;Scenario:pyrimidine conversions/dTMP to 

2. Uridine triphosphate pyrophosphohydrolase, EC 3.6.1.19, 3.6.1.8
   H2O + UTP -> PPi + UMP  (cytosol)
   Genes: PA0935
   Note: PROTEIN_ASSOCIATION: PA0935
PROTEIN_CLASS: 3.6.1.8
SOURCE: Opt208964
DGR: -27.3
DGR_ERROR: 0.75
KEGG: R00662
METACYC: 3.6.1.19-RXN.c.metaexp.UMP_UTP
BIGG: NTPP8
IMO1056: null
KEGG_PATHWAY: Pyrimidine metabolism
METACYC_PATHWAY: null
MODELSEED_PATHWAY: Scenario:Folate Biosynthesis/Folate to Tetrahydrofolate;Scenario:Folate Biosynthesis/Dihydrofolate to Tetrahydrofolate;Scenario:Folate Biosynthesis/GTP and Chorismate to Tetrahydrofolate
REFERENCES: null

3. Uridine 5'-monophosphate phosphohydrolase, EC 3.1.3.5
   H2O + UMP -> Phosphate + H+ + Uridine  (cytosol)
   Genes: surE
   Note: PROTEIN_ASSOCIATION: SurE
PROTEIN_CLASS: 3.1.3.5
SOURCE: iMO1056
DGR: 7.21
DGR_ERROR: 0.74
KEGG: R00963
METACYC: 5-NUCLEOTID-RXN.c.metaexp.UMP_URIDINE
BIGG: NTD2|U34
IMO1056: NTD2
KEGG_PATHWAY: Pyrimidine metabolism
METACYC_PATHWAY: null
MODELSEED_PATHWAY: Scenario:pyrimidine conversions/UTP to CTP;Scenario:pyrimidine conversions/UMP to Uracil;Scenario:pyrimidine conversions/dCMP to dTMP;Scenario:pyrimidine conversions/CTP to CMP;Scenario:pyrimidine conversions/dTMP to Thymine;Scenario:pyrimidine conversions/dTMP to dTTP;Scenario:pyrimidine conversions/dCTP to dCMP;Scenario:pyrimidine conversi

4. Cytidine-5'-monophosphate phosphohydrolase, EC 3.1.3.5, 3.1.3.91
   H2O + CMP -> Phosphate + H+ + Cytidine  (cytosol)
   Genes: surE
   Note: PROTEIN_ASSOCIATION: SurE
PROTEIN_CLASS: 3.1.3.5
SOURCE: iMO1056
DGR: 7.21
DGR_ERROR: 0.74
KEGG: R00511
METACYC: 5-NUCLEOTID-RXN.c.metaexp.CMP_CYTIDINE
BIGG: NTD4|U29
IMO1056: NTD4
KEGG_PATHWAY: Pyrimidine metabolism
METACYC_PATHWAY: null
MODELSEED_PATHWAY: Scenario:pyrimidine conversions/UTP to CTP;Scenario:pyrimidine conversions/UMP to Uracil;Scenario:pyrimidine conversions/dCMP to dTMP;Scenario:pyrimidine conversions/CTP to CMP;Scenario:pyrimidine conversions/dTMP to Thymine;Scenario:pyrimidine conversions/dTMP to dTTP;Scenario:pyrimidine conversions/UMP to UTP;Scenario:pyrimidine conversio

5. ITP:cytidine 5'-phosphotransferase, EC 2.7.1.48
   CMP + IDP <-> ITP + Cytidine  (cytosol)
   Genes: cmk
   Note: PROTEIN_ASSOCIATION: Cmk
PROTEIN_CLASS: 2.7.1.48
SOURCE: Opt208964
DGR: -14.03
DGR_ERROR: 0.24
KEGG: R00962
METACYC: null
BIGG: CYTDK3
IMO1056: null
KEGG_PATHWAY: Pyrimidine metabolism
METACYC_PATHWAY: null
MODELSEED_PATHWAY: null
REFERENCES: null

6. CTP aminohydrolase, EC 3.5.4.13
   H2O + CTP + H+ -> NH3 + UTP  (cytosol)
   Genes: PA3480
   Note: PROTEIN_ASSOCIATION: PA3480
PROTEIN_CLASS: 3.5.4.13
SOURCE: Opt208964
DGR: -5.14
DGR_ERROR: 1.46
KEGG: R00568
METACYC: null
BIGG: null
IMO1056: null
KEGG_PATHWAY: Pyrimidine metabolism
METACYC_PATHWAY: null
MODELSEED_PATHWAY: Scenario:pyrimidine conversions/UTP to CTP;Scenario:pyrimidine conversions/UMP to Uracil;Scenario:pyrimidine conversions/dCMP to dTMP;Scenario:pyrimidine conversions/dTMP to Thymine;Scenario:pyrimidine conversions/dTMP to dTTP;Scenario:pyrimidine conversions/UMP to UTP;Scenario:pyrimidine conversions/dCTP to dCMP;Scenario:pyrimidine conversions/CMP to Uracil
REFERENCES: n

7. P1,P4-Bis(5'-nucleosyl)-tetraphosphate nucleotidohydrolase, EC 3.6.1.17
   H2O + UppppU -> UTP + UMP  (cytosol)
   Genes: PA3295
   Note: PROTEIN_ASSOCIATION: PA3295
PROTEIN_CLASS: 3.6.1.17
SOURCE: Opt208964
DGR: -18.84
DGR_ERROR: 0.75
KEGG: R00969
METACYC: null
BIGG: null
IMO1056: null
KEGG_PATHWAY: Pyrimidine metabolism
METACYC_PATHWAY: null
MODELSEED_PATHWAY: Scenario:pyrimidine conversions/UTP to CTP;Scenario:pyrimidine conversions/UMP to Uracil;Scenario:pyrimidine conversions/dCMP to dTMP;Scenario:pyrimidine conversions/CTP to CMP;Scenario:pyrimidine conversions/dTMP to Thymine;Scenario:pyrimidine conversions/dTMP to dTTP;Scenario:pyrimidine conversions/UMP to UTP;Scenario:pyrimidine conversions/dCTP to dCMP;Scenario:pyrimi

8. 5-Methylcytosine aminohydrolase, EC 3.5.4.1
   H2O + H+ + 5-Methylcytosine -> NH3 + Thymine  (cytosol)
   Genes: codA
   Note: PROTEIN_ASSOCIATION: CodA
PROTEIN_CLASS: 3.5.4.1
SOURCE: Opt208964
DGR: -5.14
DGR_ERROR: 1.46
KEGG: R01411
METACYC: null
BIGG: MCSNAH1r
IMO1056: null
KEGG_PATHWAY: Pyrimidine metabolism
METACYC_PATHWAY: null
MODELSEED_PATHWAY: Scenario:pyrimidine conversions/UTP to CTP;Scenario:pyrimidine conversions/UMP to Uracil;Scenario:pyrimidine conversions/dCMP to dTMP;Scenario:pyrimidine conversions/CTP to CMP;Scenario:pyrimidine conversions/dTMP to Thymine;Scenario:pyrimidine conversions/dTMP to dTTP;Scenario:pyrimidine conversions/UMP to UTP;Scenario:pyrimidine conversions/dCTP to dCMP;Scenario:pyrimi

9. 5,6-Dihydrothymine:NADP+ oxidoreductase, EC 1.3.1.2
   NADPH + H+ + Thymine <-> NADP + Dihydrothymine  (cytosol)
   Genes: PA0439
   Note: PROTEIN_ASSOCIATION: PA0439
PROTEIN_CLASS: 1.3.1.2
SOURCE: Opt208964
DGR: 6.33
DGR_ERROR: 1.09
KEGG: R01415
METACYC: RXN-11209.c
BIGG: null
IMO1056: null
KEGG_PATHWAY: Pyrimidine metabolism
METACYC_PATHWAY: Degradation|NUCLEO-DEG|PWY-6430|Pyrimidine-Degradation
MODELSEED_PATHWAY: Scenario:Pyrimidine utilization/Uracil to beta Alanine;Scenario:Pyrimidine utilization/Thymine to Aminoisobutanoate
REFERENCES: null

10. 5,6-Dihydrothymine amidohydrolase, EC 3.5.2.2
   H2O + Dihydrothymine <-> H+ + 3-Ureidoisobutyrate  (cytosol)
   Genes: dht
   Note: PROTEIN_ASSOCIATION: Dht
PROTEIN_CLASS: 3.5.2.2
SOURCE: Opt208964
DGR: -5.28
DGR_ERROR: 1.51
KEGG: R03055
METACYC: RXN-11211.c
BIGG: DHPM2
IMO1056: null
KEGG_PATHWAY: Pyrimidine metabolism
METACYC_PATHWAY: Degradation|NUCLEO-DEG|PWY-6430|Pyrimidine-Degradation
MODELSEED_PATHWAY: Scenario:Pyrimidine utilization/Uracil to beta Alanine;Scenario:Pyrimidine utilization/Thymine to Aminoisobutanoate
REFERENCES: null

11. 3-Ureidoisobutyrate amidohydrolase, EC 3.5.1.6
   H2O + 2 H+ + 3-Ureidoisobutyrate -> CO2 + NH3 + L-3-Amino-isobutyrate  (cytosol)
   Genes: PA0444
   Note: PROTEIN_ASSOCIATION: PA0444
PROTEIN_CLASS: 3.5.1.6
SOURCE: Opt208964
DGR: 2.73
DGR_ERROR: 1.3
KEGG: R04666
METACYC: null
BIGG: null
IMO1056: null
KEGG_PATHWAY: Pyrimidine metabolism
METACYC_PATHWAY: null
MODELSEED_PATHWAY: Scenario:Pyrimidine utilization/Uracil to beta Alanine;Scenario:Pyrimidine utilization/Thymine to Aminoisobutanoate
REFERENCES: null

12. Thymidine:orthophosphate deoxyribosyltransferase, EC 2.4.2.2, 2.4.2.4
   Phosphate + H+ + Thymidine <-> Thymine + deoxyribose-1-phosphate  (cytosol)
   Genes: PA4523
   Note: PROTEIN_ASSOCIATION: PA4523
PROTEIN_CLASS: 2.4.2.4
SOURCE: Opt208964
DGR: -7.95
DGR_ERROR: 0.97
KEGG: R01570
METACYC: null
BIGG: PNP1_2|TMDPP
IMO1056: null
KEGG_PATHWAY: Pyrimidine metabolism
METACYC_PATHWAY: null
MODELSEED_PATHWAY: Scenario:pyrimidine conversions/UTP to CTP;Scenario:Deoxyribose and Deoxynucleoside Catabolism/Deoxyadenosine to Glyceraldehyde3P;Scenario:pyrimidine conversions/UMP to Uracil;Scenario:pyrimidine conversions/dCMP to dTMP;Scenario:Deoxyribose and Deoxynucleoside Catabolism/Thymidine to Glyceraldehyde3P;Scenario:pyrimidine conversions/CTP to CMP;Scenario:pyrimidine c

13. deoxyuridine:orthophosphate 2-deoxy-D-ribosyltransferase, EC 2.4.2.1, 2.4.2.23, 2.4.2.3
   Phosphate + H+ + Deoxyuridine <-> Uracil + deoxyribose-1-phosphate  (cytosol)
   Genes: PA0312
   Note: PROTEIN_ASSOCIATION: PA0312
PROTEIN_CLASS: 2.4.2.1
SOURCE: Opt208964
DGR: -7.95
DGR_ERROR: 0.97
KEGG: R02484
METACYC: DEOXYURIDINE-PHOSPHORYLASE-RXN.c
BIGG: DURIPP|PNP1_1
IMO1056: null
KEGG_PATHWAY: Pyrimidine metabolism
METACYC_PATHWAY: null
MODELSEED_PATHWAY: Scenario:pyrimidine conversions/UTP to CTP;Scenario:Deoxyribose and Deoxynucleoside Catabolism/Deoxyadenosine to Glyceraldehyde3P;Scenario:pyrimidine conversions/UMP to Uracil;Scenario:Deoxyribose and Deoxynucleoside Catabolism/Thymidine to Glyceraldehyde3P;Scenario:pyrimidine conversions/CTP to CMP;Scenario:pyrimidine conversions/dTMP 

14. 5,6-Dihydrouracil:NADP+ oxidoreductase, EC 1.3.1.2
   NADPH + H+ + Uracil <-> NADP + Hydrouracil  (cytosol)
   Genes: PA0439
   Note: PROTEIN_ASSOCIATION: PA0439
PROTEIN_CLASS: 1.3.1.2
SOURCE: Opt208964
DGR: 4.75
DGR_ERROR: 1.07
KEGG: R00978
METACYC: 1.3.1.2-RXN.c
BIGG: DURAD
IMO1056: null
KEGG_PATHWAY: Pyrimidine metabolism|beta-Alanine metabolism|Pantothenate and CoA biosynthesis
METACYC_PATHWAY: Amino-Acid-Biosynthesis|Beta-Alanine-Biosynthesis|Biosynthesis|Degradation|IND-AMINO-ACID-SYN|NUCLEO-DEG|PWY-3982|Pyrimidine-Degradation|Uracil-Degradation
MODELSEED_PATHWAY: Scenario:Pyrimidine utilization/Uracil to beta Alanine;Scenario:Pyrimidine utilization/Thymine to Aminoisobutanoate
REFERENCES: null

15. 5,6-Dihydrouracil amidohydrolase, EC 3.5.2.2
   H2O + Hydrouracil <-> H+ + 3-Ureidopropanoate  (cytosol)
   Genes: dht
   Note: PROTEIN_ASSOCIATION: Dht
PROTEIN_CLASS: 3.5.2.2
SOURCE: iMO1056|Opt208964
DGR: -7.08
DGR_ERROR: 1.55
KEGG: R02269
METACYC: DIHYDROPYRIMIDINASE-RXN.c
BIGG: DHPM1|DIHYP
IMO1056: DIHYP
KEGG_PATHWAY: Pyrimidine metabolism|beta-Alanine metabolism|Pantothenate and CoA biosynthesis
METACYC_PATHWAY: Amino-Acid-Biosynthesis|Beta-Alanine-Biosynthesis|Biosynthesis|Degradation|IND-AMINO-ACID-SYN|NUCLEO-DEG|PWY-3982|Pyrimidine-Degradation|Uracil-Degradation
MODELSEED_PATHWAY: Scenario:Pyrimidine utilization/Uracil to beta Alanine;Scenario:Pyrimidine utilization/Thymine to Aminoisobutanoate
REFERENCES: null

16. N-Carbamoyl-beta-alanine amidohydrolase, EC 3.5.1.6
   H2O + 2 H+ + 3-Ureidopropanoate -> CO2 + NH3 + beta-Alanine  (cytosol)
   Genes: PA0444
   Note: PROTEIN_ASSOCIATION: PA0444
PROTEIN_CLASS: 3.5.1.6
SOURCE: Opt208964
DGR: 2.73
DGR_ERROR: 1.3
KEGG: R00905
METACYC: BETA-UREIDOPROPIONASE-RXN.c
BIGG: UPPN
IMO1056: null
KEGG_PATHWAY: Pyrimidine metabolism|beta-Alanine metabolism|Pantothenate and CoA biosynthesis
METACYC_PATHWAY: Amino-Acid-Biosynthesis|Beta-Alanine-Biosynthesis|Biosynthesis|Degradation|IND-AMINO-ACID-SYN|NUCLEO-DEG|PWY-3982|Pyrimidine-Degradation|Uracil-Degradation
MODELSEED_PATHWAY: Scenario:Pyrimidine utilization/Uracil to beta Alanine;Scenario:Pyrimidine utilization/Thymine to Aminoisobutanoate
REFERENCES: null

17. Thymidylate 5'-phosphohydrolase, EC 3.1.3.35, 3.1.3.5
   H2O + dTMP -> Phosphate + H+ + Thymidine  (cytosol)
   Genes: surE
   Note: PROTEIN_ASSOCIATION: SurE
PROTEIN_CLASS: 3.1.3.5
SOURCE: iMO1056
DGR: 7.21
DGR_ERROR: 0.74
KEGG: R01569
METACYC: THYMIDYLATE-5-PHOSPHATASE-RXN.c
BIGG: NTD5|U25
IMO1056: NTD5
KEGG_PATHWAY: Pyrimidine metabolism
METACYC_PATHWAY: null
MODELSEED_PATHWAY: Scenario:pyrimidine conversions/UTP to CTP;Scenario:pyrimidine conversions/UMP to Uracil;Scenario:pyrimidine conversions/dCMP to dTMP;Scenario:pyrimidine conversions/CTP to CMP;Scenario:pyrimidine conversions/dTMP to Thymine;Scenario:pyrimidine conversions/UMP to UTP;Scenario:pyrimidine conversions/dCTP to dCMP;Scenario:pyrimidine conversions/CMP 

18. (S)-Dihydroorotate:oxygen oxidoreductase, EC 1.3.3.1, 1.3.98.1
   O2 + S-Dihydroorotate -> H2O2 + Orotate  (cytosol)
   Genes: pyrD
   Note: PROTEIN_ASSOCIATION: PyrD
PROTEIN_CLASS: 1.3.3.1|1.3.98.1|1.3.99.11
SOURCE: Opt208964
DGR: -10.22
DGR_ERROR: 0.77
KEGG: R01867
METACYC: RXN-9929.c
BIGG: DHORD|DHORD1|DHORDfum
IMO1056: null
KEGG_PATHWAY: Pyrimidine metabolism
METACYC_PATHWAY: null
MODELSEED_PATHWAY: Scenario:De Novo Pyrimidine Synthesis/CarbamoylP and PRPP to UMP;Scenario:De Novo Pyrimidine Synthesis/Glutamine to CarbamoylP;Scenario:De Novo Pyrimidine Synthesis/Uracil and PRPP to UMP
REFERENCES: null

19. dTTP nucleotidohydrolase, EC 3.6.1.15, 3.6.1.39, 3.6.1.5
   H2O + TTP -> Phosphate + H+ + dTDP  (cytosol)
   Genes: hisE
   Note: PROTEIN_ASSOCIATION: HisE
PROTEIN_CLASS: 3.6.1.39
SOURCE: iMO1056
DGR: -6.82
DGR_ERROR: 0.72
KEGG: R02095
METACYC: NUCLEOSIDE-TRIPHOSPHATASE-RXN.c.metaexp.TDP_TTP|THYMIDINE-TRIPHOSPHATASE-RXN.c
BIGG: NTP9|THTRIi
IMO1056: THTRIi
KEGG_PATHWAY: Pyrimidine metabolism
METACYC_PATHWAY: null
MODELSEED_PATHWAY: Scenario:pyrimidine conversions/UTP to CTP;Scenario:pyrimidine conversions/UMP to Uracil;Scenario:pyrimidine conversions/dCMP to dTMP;Scenario:pyrimidine conversions/CTP to CMP;Scenario:pyrimidine conversions/dTMP to Thymine;Scenario:pyrimidine conversions/dTMP to dTTP;Scenario:pyrimidine conve

20. ATP:dTMP phosphotransferase, EC 2.7.4.4, 2.7.4.9
   ATP + dUMP <-> ADP + dUDP  (cytosol)
   Genes: tmk
   Note: PROTEIN_ASSOCIATION: Tmk
PROTEIN_CLASS: 2.7.4.9
SOURCE: iMO1056|Opt208964
DGR: 9.53
DGR_ERROR: 2
KEGG: R02098
METACYC: null
BIGG: URA6_3|URIDK2|URIDK2r|URIDK3
IMO1056: URIDK3
KEGG_PATHWAY: Pyrimidine metabolism
METACYC_PATHWAY: null
MODELSEED_PATHWAY: Scenario:pyrimidine conversions/UTP to CTP;Scenario:pyrimidine conversions/UMP to Uracil;Scenario:pyrimidine conversions/dCMP to dTMP;Scenario:pyrimidine conversions/CTP to CMP;Scenario:pyrimidine conversions/dTMP to Thymine;Scenario:pyrimidine conversions/dTMP to dTTP;Scenario:pyrimidine conversions/UMP to UTP;Scenario:pyrimidine conversions/dCT

21. 5'-nucleotidase (dUMP), EC 3.1.3.5
   H2O + dUMP -> Phosphate + H+ + Deoxyuridine  (cytosol)
   Genes: surE
   Note: PROTEIN_ASSOCIATION: SurE
PROTEIN_CLASS: 3.1.3.5
SOURCE: iMO1056|Opt208964
DGR: 7.21
DGR_ERROR: 0.74
KEGG: R02102
METACYC: null
BIGG: NTD1|U24
IMO1056: NTD1
KEGG_PATHWAY: Pyrimidine metabolism
METACYC_PATHWAY: null
MODELSEED_PATHWAY: null
REFERENCES: null

22. TRDR, EC 1.6.4.5, 1.8.1.9
   NADPH + H+ + trdox <-> NADP + trdrd  (cytosol)
   Genes: (trxB2) or (trxB1)
   Note: PROTEIN_ASSOCIATION: TrxB2 or TrxB1
PROTEIN_CLASS: 1.8.1.9
SOURCE: iMO1056|Opt208964
DGR: null
DGR_ERROR: null
KEGG: R02016
METACYC: null
BIGG: TRDR
IMO1056: TRDR
KEGG_PATHWAY: Pyrimidine metabolism
METACYC_PATHWAY: null
MODELSEED_PATHWAY: Scenario:pyrimidine conversions/UTP to CTP;Scenario:pyrimidine conversions/UMP to Uracil;Scenario:pyrimidine conversions/dCMP to dTMP;Scenario:pyrimidine conversions/CTP to CMP;Scenario:pyrimidine conversions/dTMP to Thymine;Scenario:pyrimidine conversions/dTMP to dTTP;Scenario:pyrimidine conversions/UMP to UTP;Scenario:pyrimidine conversions/dCTP to dCMP;Sc

23. dCTP nucleotidohydrolase, EC 3.6.1.12, 3.6.1.65, 3.6.1.9
   H2O + dCTP -> PPi + dCMP  (cytosol)
   Genes: PA0935
   Note: PROTEIN_ASSOCIATION: PA1517
PROTEIN_CLASS: 3.6.1.12
SOURCE: Curation
DGR: -27.3
DGR_ERROR: 0.75
KEGG: R01668
METACYC: 3.6.1.19-RXN.c.metaexp.DCMP_DCTP|DCTP-PYROPHOSPHATASE-RXN.c
BIGG: NTPP3
IMO1056: null
KEGG_PATHWAY: Pyrimidine metabolism
METACYC_PATHWAY: null
MODELSEED_PATHWAY: Scenario:pyrimidine conversions/UTP to CTP;Scenario:pyrimidine conversions/UMP to Uracil;Scenario:pyrimidine conversions/dCMP to dTMP;Scenario:pyrimidine conversions/CTP to CMP;Scenario:pyrimidine conversions/dTMP to Thymine;Scenario:pyrimidine conversions/dTMP to dTTP;Scenario:pyrimidine conversions/UMP to UTP;Scenar

24. 2'-Deoxycytidine 5'-monophosphate phosphohydrolase, EC 3.1.3.-, 3.1.3.5
   H2O + dCMP -> Phosphate + H+ + Deoxycytidine  (cytosol)
   Genes: surE
   Note: PROTEIN_ASSOCIATION: SurE
PROTEIN_CLASS: 3.1.3.5
SOURCE: iMO1056
DGR: 7.21
DGR_ERROR: 0.74
KEGG: R01664
METACYC: RXN0-5292.c
BIGG: NTD3|U28
IMO1056: NTD3
KEGG_PATHWAY: Pyrimidine metabolism
METACYC_PATHWAY: null
MODELSEED_PATHWAY: Scenario:pyrimidine conversions/UTP to CTP;Scenario:pyrimidine conversions/UMP to Uracil;Scenario:pyrimidine conversions/dCMP to dTMP;Scenario:pyrimidine conversions/CTP to CMP;Scenario:pyrimidine conversions/dTMP to Thymine;Scenario:pyrimidine conversions/dTMP to dTTP;Scenario:pyrimidine conversions/UMP to UTP;Scenario:pyrimidine conversions/dCTP to dCMP;Scenario:py

Genes: ndk, surE, PA3480, PA0935, PA0444, cmk, PA3295, PA0439, codA, PA4523, pyrD, hisE, tmk, dht, PA0312, trxB2, trxB1